Riboflavin metabolism in Lactiplantibacillus plantarum
Subsystem of Lactobacillus plantarum strain CIF17A5 (Tjmoutinho/Lactobacillus), a genome-scale metabolic model of Lactiplantibacillus plantarum. It holds 8 reactions and 6 genes.
The model file names no subsystems; reactions are grouped by the subsystem or pathway that their identifiers have in BiGG, VMH, KEGG or MetaCyc, so a group may be only a fragment of its pathway.

1. D-ribulose 5-phosphate formate-lyase (L-3,4-dihydroxybutan-2-one 4-phosphate-forming), EC 4.1.99.12
   D-Ribulose5-phosphate → Formate + H+ + 3-4-dihydroxy-2-butanone4-phosphate  (cytosol)
   Genes: 1590_._343_._peg_._1364 and 1590_._343_._peg_._1364

2. 5-amino-6-(D-ribitylamino)uracil butanedionetransferase, EC 2.5.1.78
   4--1-D-Ribitylamino-5-aminouracil + 3-4-dihydroxy-2-butanone4-phosphate ⇌ 2 H2O + Phosphate + H+ + 6-7-Dimethyl-8--1-D-ribityllumazine  (cytosol)
   Genes: 1590_._343_._peg_._1365

3. 6,7-Dimethyl-8-(1-D-ribityl)lumazine:6,7-dimethyl-8-(1-D-ribityl)lumazine 2,3-butanediyltransferase, EC 2.5.1.9
   H+ + 2 6-7-Dimethyl-8--1-D-ribityllumazine → Riboflavin + 4--1-D-Ribitylamino-5-aminouracil  (cytosol)
   Genes: 1590_._343_._peg_._1363

4. ATP:riboflavin 5'-phosphotransferase, EC 2.7.1.26
   ATP + Riboflavin ⇌ ADP + FMN + H+  (cytosol)
   Genes: (1590_._343_._peg_._520 or 1590_._343_._peg_._834) and (1590_._343_._peg_._520 or 1590_._343_._peg_._834)

5. ATP:FMN adenylyltransferase, EC 2.7.7.2
   ATP + FMN → PPi + FAD  (cytosol)
   Genes: (1590_._343_._peg_._520 or 1590_._343_._peg_._834) and (1590_._343_._peg_._520 or 1590_._343_._peg_._834)

6. GTP 7,8-8,9-dihydrolase (diphosphate-forming), EC 3.5.4.25
   3 H2O + GTP → PPi + Formate + 3 H+ + 2,5-Diamino-6-(5'-phosphoribosylamino)-4-pyrimidineone  (cytosol)
   Genes: 1590_._343_._peg_._1364

7. 2,5-Diamino-6-hydroxy-4-(5-phosphoribosylamino)-pyrimidine 2-aminohydrolase, EC 3.5.4.26
   H2O + H+ + 2,5-Diamino-6-(5'-phosphoribosylamino)-4-pyrimidineone → NH3 + 5-Amino-6--5-phosphoribosylaminouracil  (cytosol)
   Genes: 1590_._343_._peg_._1362 and 1590_._343_._peg_._1362

8. 5-amino-6-(5-phosphoribitylamino)uracil:NADP+ 1'-oxidoreductase, EC 1.1.1.193
   NADP + 5-Amino-6--5-phosphoribitylaminouracil ⇌ NADPH + H+ + 5-Amino-6--5-phosphoribosylaminouracil  (cytosol)
   Genes: 1590_._343_._peg_._1362 or 1590_._343_._peg_._1362

Genes: 1590_._343_._peg_._1364, 1590_._343_._peg_._520, 1590_._343_._peg_._834, 1590_._343_._peg_._1365, 1590_._343_._peg_._1363, 1590_._343_._peg_._1362